KBase model GCF_000226565.1: Glycine, serine and threonine metabolism
Organism: Brumicola nitratireducens FR1064
21 reactions and 28 genes.
The model file names no subsystems; reactions are grouped by the subsystem or pathway that their identifiers have in BiGG, VMH, KEGG or MetaCyc, so a group may be only a fragment of its pathway.

1. ATP:L-aspartate 4-phosphotransferase, EC 2.7.2.4
   ATP + L-Aspartate <=> ADP + 4-Phospho-L-aspartate  (cytosol)
   Genes: GNIT_RS03315 and GNIT_RS13105
   KEGG R00480

2. L-Aspartate-4-semialdehyde:NADP+ oxidoreductase (phosphorylating), EC 1.2.1.11
   NADPH + H+ + 4-Phospho-L-aspartate => NADP + Phosphate + L-Aspartate4-semialdehyde  (cytosol)
   Genes: GNIT_RS10480
   KEGG R02291

3. L-Homoserine:NAD+ oxidoreductase, EC 1.1.1.3
   NAD + L-Homoserine <=> NADH + H+ + L-Aspartate4-semialdehyde  (cytosol)
   Genes: GNIT_RS13105
   KEGG R01773

4. L-Homoserine:NADP+ oxidoreductase, EC 1.1.1.3
   NADP + L-Homoserine <=> NADPH + H+ + L-Aspartate4-semialdehyde  (cytosol)
   Genes: GNIT_RS13105
   KEGG R01775

5. ATP:L-homoserine O-phosphotransferase, EC 2.7.1.39
   ATP + L-Homoserine <=> ADP + H+ + O-Phospho-L-homoserine  (cytosol)
   Genes: GNIT_RS13100
   KEGG R01771

6. O-phospho-L-homoserine phosphate-lyase (adding water;L-threonine-forming), EC 4.2.3.1, 4.2.99.2
   H2O + O-Phospho-L-homoserine => Phosphate + L-Threonine  (cytosol)
   Genes: GNIT_RS13095
   KEGG R01466

7. L-threonine ammonia-lyase (2-oxobutanoate-forming), EC 4.3.1.19
   L-Threonine => NH3 + 2-Oxobutyrate  (cytosol)
   Genes: GNIT_RS03720 or GNIT_RS16920
   KEGG R00996

8. L-Threonine:NAD+ oxidoreductase, EC 1.1.1.103
   NAD + L-Threonine <=> NADH + H+ + L-2-Amino-acetoacetate  (cytosol)
   Genes: GNIT_RS00305
   KEGG R01465

9. Acetyl-CoA:glycine C-acetyltransferase, EC 2.3.1.29
   Acetyl-CoA + Glycine <=> CoA + L-2-Amino-acetoacetate  (cytosol)
   Genes: GNIT_RS00300
   KEGG R00371

10. L-threonine acetaldehyde-lyase (glycine-forming), EC 4.1.2.5
   L-Threonine <=> Glycine + Acetaldehyde  (cytosol)
   Genes: GNIT_RS07540 and GNIT_RS07825
   KEGG R00751

11. 5,10-Methylenetetrahydrofolate:glycine hydroxymethyltransferase, EC 2.1.2.1
   H2O + Glycine + 5-10-Methylenetetrahydrofolate <=> L-Serine + Tetrahydrofolate  (cytosol)
   Genes: GNIT_RS05235
   KEGG R00945

12. L-serine ammonia-lyase, EC 4.2.1.13, 4.3.1.17, 4.3.1.19
   L-Serine => NH3 + Pyruvate  (cytosol)
   Genes: GNIT_RS09295
   KEGG R00220

13. L-serine hydro-lyase [adding 1-C-(indol-3-yl)glycerol 3-phosphate; L-tryptophan and glyceraldehyde-3-phosphate-forming], EC 4.2.1.20
   L-Serine + Indoleglycerol phosphate => H2O + L-Tryptophan + Glyceraldehyde3-phosphate  (cytosol)
   Genes: GNIT_RS06800 and GNIT_RS06805
   KEGG R02722

14. S-aminomethyldihydrolipoylprotein:(6S)-tetrahydrofolate aminomethyltransferase (ammonia-forming), EC 2.1.2.10
   Tetrahydrofolate + S-Aminomethyldihydrolipoylprotein => NH3 + 5-10-Methylenetetrahydrofolate + Dihydrolipolprotein  (cytosol)
   Genes: GNIT_RS12580 and GNIT_RS12575
   KEGG R04125

15. dihydrolipoylprotein:NAD+ oxidoreductase, EC 1.8.1.4
   NAD + Dihydrolipolprotein <=> NADH + H+ + Lipoylprotein  (cytosol)
   Genes: (GNIT_RS12575 and GNIT_RS12570) or GNIT_RS12575
   KEGG R03815

16. glycine:lipoylprotein oxidoreductase (decarboxylating and acceptor-aminomethylating), EC 1.4.4.2
   Glycine + H+ + Lipoylprotein => CO2 + S-Aminomethyldihydrolipoylprotein  (cytosol)
   Genes: GNIT_RS12570
   KEGG R03425

17. O-phospho-L-serine phosphohydrolase, EC 3.1.3.3
   H2O + phosphoserine => Phosphate + L-Serine  (cytosol)
   Genes: GNIT_RS05190
   KEGG R00582

18. 3-Phospho-D-glycerate:NAD+ 2-oxidoreductase, EC 1.1.1.95
   NAD + 3-Phosphoglycerate <=> NADH + H+ + 3-Phosphonooxypyruvate  (cytosol)
   Genes: GNIT_RS12660 and GNIT_RS11315 and GNIT_RS04115 and GNIT_RS02840
   KEGG R01513

19. 3-Phosphoserine:2-oxoglutarate aminotransferase, EC 2.6.1.52
   2-Oxoglutarate + phosphoserine <=> L-Glutamate + 3-Phosphonooxypyruvate  (cytosol)
   Genes: GNIT_RS08455
   KEGG R04173

20. L-cystathionine cysteine-lyase (deaminating; 2-oxobutanoate-forming), EC 4.4.1.1
   H2O + Cystathionine => NH3 + L-Cysteine + 2-Oxobutyrate  (cytosol)
   Genes: GNIT_RS09950
   KEGG R01001

21. choline dehydrogenase, EC 1.1.1.1
   NAD + Choline <=> NADH + H+ + Betaine aldehyde  (cytosol)
   Genes: GNIT_RS05455 and GNIT_RS16115 and GNIT_RS15680
   KEGG R08557